One subsystem of TBhypo3219 (celawson87/reverseEcology), a genome-scale metabolic model of an organism or community that the file does not name: 26 reactions and 24 genes.
The model file names no subsystems; reactions are grouped by the subsystem or pathway that their identifiers have in BiGG, VMH, KEGG or MetaCyc, so a group may be only a fragment of its pathway.

1. Cytosine aminohydrolase, EC 3.5.4.1
   H2O + H+ + Cytosine → NH3 + Uracil  (cytosol)
   Genes: TBhypo3219_CDS_2099

2. UMP:pyrophosphate phosphoribosyltransferase, EC 2.4.2.9
   Uracil + PRPP → PPi + UMP  (cytosol)
   Genes: TBhypo3219_CDS_2098 and unknown gene

3. Uracil hydro-lyase (adding D-ribose 5-phosphate), EC 3.2.-.-, 4.2.1.70
   Uracil + ribose-5-phosphate → H2O + Pseudouridine 5'-phosphate  (cytosol)
   Genes: (TBhypo3219_CDS_2489 and TBhypo3219_CDS_1361) or unknown genes and TBhypo3219_CDS_1353 and unknown gene and TBhypo3219_CDS_2504)

4. deoxyuridine:orthophosphate 2-deoxy-D-ribosyltransferase, EC 2.4.2.1, 2.4.2.23, 2.4.2.3
   Phosphate + H+ + Deoxyuridine ⇌ Uracil + deoxyribose-1-phosphate  (cytosol)
   Genes: TBhypo3219_CDS_1245

5. Thymidine:orthophosphate deoxyribosyltransferase, EC 2.4.2.2, 2.4.2.4
   Phosphate + H+ + Thymidine ⇌ Thymine + deoxyribose-1-phosphate  (cytosol)
   Genes: TBhypo3219_CDS_1248

6. ATP:nucleoside-diphosphate phosphatransferase, EC 2.7.4.6
   ATP + UDP ⇌ ADP + UTP  (cytosol)
   Genes: TBhypo3219_CDS_1485

7. UTP:ammonia ligase(ADP-forming), EC 6.3.4.2
   ATP + NH3 + UTP ⇌ ADP + Phosphate + CTP + 2 H+  (cytosol)
   Genes: TBhypo3219_CDS_2129 or TBhypo3219_CDS_2497

8. ATP:nucleoside-diphosphate phosphatransferase, EC 2.7.4.6
   ATP + CDP ⇌ ADP + CTP  (cytosol)
   Genes: TBhypo3219_CDS_1485

9. UTP:ammonia ligase(ADP-forming), EC 6.3.4.2
   H2O + ATP + L-Glutamine + UTP → ADP + Phosphate + L-Glutamate + CTP + 2 H+  (cytosol)
   Genes: TBhypo3219_CDS_2129 or TBhypo3219_CDS_2497

10. ATP:thymidine 5'-phosphotransferase, EC 2.7.1.21
   ATP + Thymidine ⇌ ADP + dTMP  (cytosol)
   Genes: TBhypo3219_CDS_1776

11. Cytidine aminohydrolase, EC 3.5.4.5
   H2O + H+ + Cytidine → NH3 + Uridine  (cytosol)
   Genes: TBhypo3219_CDS_1249

12. 5-Methylcytosine aminohydrolase, EC 3.5.4.1
   H2O + H+ + 5-Methylcytosine → NH3 + Thymine  (cytosol)
   Genes: TBhypo3219_CDS_2099

13. (S)-Dihydroorotate amidohydrolase, EC 3.5.2.3
   H2O + S-Dihydroorotate ⇌ H+ + N-Carbamoyl-L-aspartate  (cytosol)
   Genes: TBhypo3219_CDS_2132

14. Deoxycytidine aminohydrolase, EC 3.5.4.14, 3.5.4.5
   H2O + H+ + Deoxycytidine → NH3 + Deoxyuridine  (cytosol)
   Genes: TBhypo3219_CDS_1249

15. ATP:deoxyuridine 5'-phosphotransferase, EC 2.7.1.21
   ATP + Deoxyuridine ⇌ ADP + dUMP  (cytosol)
   Genes: TBhypo3219_CDS_1776

16. 5'-nucleotidase (dUMP), EC 3.1.3.5
   H2O + dUMP → Phosphate + H+ + Deoxyuridine  (cytosol)
   Genes: TBhypo3219_CDS_1963

17. 2'-Deoxycytidine diphosphate:oxidized-thioredoxin 2'-oxidoreductase, EC 1.17.4.1
   CDP + trdrd → H2O + dCDP + trdox  (cytosol)
   Genes: TBhypo3219_CDS_1959 or TBhypo3219_CDS_1960

18. ATP:nucleoside-diphosphate phosphatransferase, EC 2.7.4.6
   ATP + dCDP ⇌ ADP + dCTP  (cytosol)
   Genes: TBhypo3219_CDS_1485

19. Carbon-dioxide:L-glutamine amido-ligase (ADP-forming,, EC 6.3.5.5
   H2O + 2 ATP + L-Glutamine + H2CO3 → 2 ADP + Phosphate + L-Glutamate + H+ + Carbamoylphosphate  (cytosol)
   Genes: TBhypo3219_CDS_2133 and (TBhypo3219_CDS_2135 or TBhypo3219_CDS_2134)

20. Carbamoyl-phosphate:L-aspartate carbamoyltransferase, EC 2.1.3.2
   L-Aspartate + Carbamoylphosphate → Phosphate + 2 H+ + N-Carbamoyl-L-aspartate  (cytosol)
   Genes: TBhypo3219_CDS_2131

21. ATP:nucleoside-diphosphate phosphatransferase, EC 2.7.4.6
   ATP + dTDP ⇌ ADP + TTP  (cytosol)
   Genes: TBhypo3219_CDS_1485

22. 2'-Deoxyuridine 5'-diphosphate:oxidized-thioredoxin, EC 1.17.4.1
   UDP + trdrd → H2O + dUDP + trdox  (cytosol)
   Genes: TBhypo3219_CDS_1959 or TBhypo3219_CDS_1960

23. ATP:nucleoside-diphosphate phosphatransferase, EC 2.7.4.6
   ATP + dUDP ⇌ ADP + dUTP  (cytosol)
   Genes: TBhypo3219_CDS_1485

24. dUTP nucleotidohydrolase, EC 3.6.1.19, 3.6.1.23
   H2O + dUTP → PPi + dUMP  (cytosol)
   Genes: TBhypo3219_CDS_2079

25. Orotidine-5'-phosphate:pyrophosphate phosphoribosyltransferase, EC 2.4.2.10
   PRPP + Orotate → PPi + Orotidylic acid  (cytosol)
   Genes: TBhypo3219_CDS_2372

26. Orotidine-5'-phosphate carboxy-lyase, EC 4.1.1.23
   H+ + Orotidylic acid → CO2 + UMP  (cytosol)
   Genes: TBhypo3219_CDS_2137

Genes: TBhypo3219_CDS_1485, TBhypo3219_CDS_2131, TBhypo3219_CDS_1776, TBhypo3219_CDS_2137, TBhypo3219_CDS_2099, TBhypo3219_CDS_2079, TBhypo3219_CDS_1249, TBhypo3219_CDS_2129, TBhypo3219_CDS_2497, TBhypo3219_CDS_2098, TBhypo3219_CDS_2489, TBhypo3219_CDS_1361, TBhypo3219_CDS_1353, TBhypo3219_CDS_2504, TBhypo3219_CDS_2132, TBhypo3219_CDS_1959, TBhypo3219_CDS_1960, TBhypo3219_CDS_1248, TBhypo3219_CDS_1963, TBhypo3219_CDS_2133, TBhypo3219_CDS_2135, TBhypo3219_CDS_2134, TBhypo3219_CDS_2372, TBhypo3219_CDS_1245

Subsystem: Pyrimidine metabolism